Purine synthesis in Lactococcus garvieae UNIUD074
Subsystem of AGORA2 Lactococcus garvieae UNIUD074, a genome-scale metabolic model of Lactococcus garvieae UNIUD074, version 2.01. It holds 11 reactions and 13 genes.
Reactions are grouped by the subsystem they have in other AGORA2 strains.

1. adenylsuccinate lyase, EC 4.3.2.2
   N6-(1,2-Dicarboxyethyl)-AMP <=> AMP + Fumarate  (cytoplasm)
   Genes: WP_019298861.1 or GEQ_RS0100045 or GEQ_RS0100045 or WP_019298861.1

2. adenylosuccinate lyase, EC 4.3.2.2
   (S)-2-[5-Amino-1-(5-phospho-D-ribosyl)imidazole-4-carboxamido]succinate <=> 5-Amino-1-(5-Phospho-D-ribosyl)imidazole-4-carboxamide + Fumarate  (cytoplasm)
   Genes: WP_019298861.1 or GEQ_RS0100045 or WP_019298861.1 or GEQ_RS0100045

3. Phosphoribosylaminoimidazolecarboxamide Formyltransferase, EC 2.1.2.3
   10-Formyltetrahydrofolate + 5-Amino-1-(5-Phospho-D-ribosyl)imidazole-4-carboxamide <=> 5-Formamido-1-(5-phospho-D-ribosyl)imidazole-4-carboxamide + 5,6,7,8-Tetrahydrofolate  (cytoplasm)
   Genes: 1017266.3.1195_12.peg

4. IMP Cyclohydrolase, EC 2.1.2.3, 3.5.4.10
   H2O + IMP <=> 5-Formamido-1-(5-phospho-D-ribosyl)imidazole-4-carboxamide  (cytoplasm)
   Genes: 1017266.3.1195_12.peg

5. Glutamine Phosphoribosyldiphosphate Amidotransferase, EC 2.4.2.14
   L-glutamine + H2O + 5-Phospho-alpha-D-ribose 1-diphosphate => L-glutamate + Diphosphate + 5-Phospho-beta-D-ribosylamine  (cytoplasm)
   Genes: 1017266.3.1198.peg

6. phosphoribosylglycinamide synthetase, EC 6.3.4.13
   ATP + Glycine + 5-Phospho-beta-D-ribosylamine => ADP + N1-(5-Phospho-D-ribosyl)glycinamide + H+ + phosphate  (cytoplasm)
   Genes: 1017266.3.1189.peg

7. phosphoribosylglycinamide formyltransferase, irreversible, EC 2.1.2.2
   10-Formyltetrahydrofolate + N1-(5-Phospho-D-ribosyl)glycinamide => N2-Formyl-N1-(5-phospho-D-ribosyl)glycinamide + H+ + 5,6,7,8-Tetrahydrofolate  (cytoplasm)
   Genes: 1017266.3.1196_3.peg

8. Phosphoribosylformylglycinamidine Synthase, EC 6.3.5.3
   ATP + N2-Formyl-N1-(5-phospho-D-ribosyl)glycinamide + L-glutamine + H2O => ADP + 2-(Formamido)-N1-(5-phospho-D-ribosyl)acetamidine + L-glutamate + H+ + phosphate  (cytoplasm)
   Genes: 1017266.3.1199_5.peg or 1017266.3.1200_6.peg or 1017266.3.1201_7.peg

9. phosphoribosylaminoimidazole synthase, EC 6.3.3.1
   ATP + 2-(Formamido)-N1-(5-phospho-D-ribosyl)acetamidine => ADP + 5-amino-1-(5-phospho-D-ribosyl)imidazole + 2 H+ + phosphate  (cytoplasm)
   Genes: 1017266.3.1197_8.peg

10. Phosphoribosylaminoimidazole carboxylase, EC 4.1.1.21
   5-amino-1-(5-phospho-D-ribosyl)imidazole + ATP + Bicarbonate => 5-amino-1-(5-phospho-D-ribosyl)imidazole-4-carboxylate + ADP + H+ + phosphate  (cytoplasm)
   Genes: 1017266.3.1187_9.peg or 1017266.3.1188_22.peg

11. phosphoribosylaminoimidazolesuccinocarboxamide synthase, EC 6.3.2.6
   5-amino-1-(5-phospho-D-ribosyl)imidazole-4-carboxylate + L-aspartate + ATP => (S)-2-[5-Amino-1-(5-phospho-D-ribosyl)imidazole-4-carboxamido]succinate + ADP + H+ + phosphate  (cytoplasm)
   Genes: 1017266.3.1202_10.peg

Genes: WP_019298861.1, GEQ_RS0100045, 1017266.3.1195_12.peg, 1017266.3.1187_9.peg, 1017266.3.1188_22.peg, 1017266.3.1196_3.peg, 1017266.3.1198.peg, 1017266.3.1189.peg, 1017266.3.1197_8.peg, 1017266.3.1202_10.peg, 1017266.3.1199_5.peg, 1017266.3.1200_6.peg, 1017266.3.1201_7.peg